bin_101 (msysbio/microbetag): Pyruvate metabolism
Organism: an organism or community that the file does not name
10 reactions and 10 genes.
The model file names no subsystems; reactions are grouped by the subsystem or pathway that their identifiers have in BiGG, VMH, KEGG or MetaCyc, so a group may be only a fragment of its pathway.

- Acetate + ATP + Coenzyme A → Acetyl-CoA + AMP + Diphosphate in the cytosol. Acetyl-CoA synthetase (EC 6.2.1.1), encoded by c_000000007451_10 or c_000000020817_9.
- L-Lactaldehyde + Nicotinamide adenine dinucleotide ⇌ H+ + Methylglyoxal + Nicotinamide adenine dinucleotide - reduced in the cytosol. Alcohol dehydrogenase (L-lactaldehyde) (EC 1.1.1.21, 1.1.1.6, 1.1.1.78), no gene assigned.
- Reduced glutathione + D-Lactaldehyde + Nicotinamide adenine dinucleotide ⇌ H+ + (R)-S-Lactoylglutathione + Nicotinamide adenine dinucleotide - reduced in the cytosol. D-Lactaldehyde NAD+ oxidoreductase (glutathione-formylating), no gene assigned.
- L-Lactate ⇌ D-Lactate in the cytosol. Lactate racemase (EC 5.1.2.1), encoded by c_000000018288_6.
- ATP [cytosol] + H2O [cytosol] + Sodium [cytosol] → ADP [cytosol] + H+ [cytosol] + Sodium [extracellular space] + Phosphate [cytosol]. Sodium transport out via ABC system (EC 3.6.3.15, 3.6.3.7), encoded by c_000000004947_41.
- H+ + Oxaloacetate → CO2 + Pyruvate in the cytosol. Oxaloacetate decarboxylase (EC 1.1.1.38, 1.1.1.40, 4.1.1.3), encoded by c_000000002415_36 or c_000000027420_2.
- D-3-Amino-isobutanoate + Pyruvate ⇌ 2-Methyl-3-oxopropanoate + L-Alanine in the cytosol. D3AIBT, no gene assigned.
- Coenzyme A + Pyruvate → Acetyl-CoA + Formate in the cytosol. Pyruvate formate lyase (EC 2.3.1.54), encoded by c_000000006513_29 or c_000000006513_30.
- Acetaldehyde + H+ + Nicotinamide adenine dinucleotide - reduced ⇌ Ethanol + Nicotinamide adenine dinucleotide in the cytosol. Alcohol dehydrogenase  reverse rxn  acetaldehyde   ethanol (EC 1.1.1.1, 1.1.1.71), encoded by c_000000001749_54.
- Ethanol + Nicotinamide adenine dinucleotide ⇌ Acetaldehyde + H+ + Nicotinamide adenine dinucleotide - reduced in the cytosol. Alcohol dehydrogenase (ethanol) (EC 1.1.1.1, 1.1.1.71), encoded by c_000000343917_3.

Genes: c_000000007451_10, c_000000020817_9, c_000000001749_54, c_000000343917_3, c_000000018288_6, c_000000004947_41, c_000000002415_36, c_000000027420_2, c_000000006513_29, c_000000006513_30